One subsystem of AGORA2 Escherichia coli KTE127, a genome-scale metabolic model of Escherichia coli KTE127, version 2.01: 8 reactions and 13 genes.

- 2-Dehydro-3-deoxy-L-pentonate => 2,5-Dioxopentanoate + H2O in the cytosol. 2-Dehydro-3-deoxy-L-arabinonate hydro-lyase (EC 4.2.1.43), encoded by WP_000048190.1 or WP_000335121.1 or A1YE_RS09060 or A1YE_RS09155. MetaNetX MNXR7131.
- L-ascorbate-6-phosphate + H2O => 3-keto-L-gulonate-6-phosphate + H+ in the cytosol. L-ascorbate 6-phosphate lactonase (EC 3.1.1.-), encoded by A1YE_RS21725. MetaNetX MNXR68413.
- D-Galactarate => 5-Dehydro-4-deoxy-D-glucarate + H2O in the cytosol. galactarate dehydratase (EC 4.2.1.42), encoded by A1YE_RS03305 or (A1YE_RS23940 or WP_001226594.1). MetaNetX MNXR2498.
- 5-Dehydro-4-deoxy-D-glucarate => 2-Hydroxy-3-oxopropanoate + Pyruvate in the cytosol. 5-dehydro-4-deoxyglucarate aldolase (EC 4.1.2.20), encoded by A1YE_RS03315. MetaNetX MNXR2674.
- 2-Hydroxy-3-oxopropanoate + Pyruvate <=> 2-Dehydro-3-deoxy-D-glucarate in the cytosol. 2-dehydro-3-deoxyglucarate aldolase (EC 4.1.2.20), encoded by A1YE_RS03315. MetaNetX MNXR6097.
- D-glucarate(2-) => 5-Dehydro-4-deoxy-D-glucarate + H2O in the cytosol. glucarate dehydratase (EC 4.2.1.40), encoded by WP_000098243.1 or A1YE_RS05590 or WP_000211753.1. MetaNetX MNXR2675.
- D-glucarate(2-) => 2-Dehydro-3-deoxy-D-glucarate + H2O in the cytosol. D-glucarate hydro-lyase (EC 4.2.1.40), encoded by WP_000211753.1 or WP_000098243.1 or A1YE_RS05590. MetaNetX MNXR17798.
- L-gulono-1,4-lactone + H2O <=> L-gulonate + H+ in the cytosol. L-Gulono-1,4-lactone lactonohydrolase, encoded by WP_000635534.1.

Genes: WP_000048190.1, WP_000335121.1, A1YE_RS09060, A1YE_RS09155, A1YE_RS03315, A1YE_RS21725, A1YE_RS03305, A1YE_RS23940, WP_001226594.1, WP_000098243.1, A1YE_RS05590, WP_000211753.1, WP_000635534.1

Subsystem: Ascorbate and aldarate metabolism